photorespiration in an organism or community that the file does not name
Subsystem of C_symbiosum (DriesClose/Validation-PaRMMoSaHN), a genome-scale metabolic model of an organism or community that the file does not name. It holds 7 reactions and 8 genes.

- NAD + Glycolate → H+ + Glyoxalate + NADH in the cytosol. Glycolate:NAD+ oxidoreductase (EC 1.1.1.26), encoded by NOEMGP_09040 or NOEMGP_10735 or NOEMGP_12785 or NOEMGP_14305 or NOEMGP_16930 or NOEMGP_17400.
- Glyoxalate + L-Serine ⇌ Glycine + Hydroxypyruvate in the cytosol. L-Serine:glyoxylate aminotransferase (EC 2.6.1.45), encoded by NOEMGP_16540.
- H2O + Glycine + 5-10-Methylenetetrahydrofolate ⇌ L-Serine + Tetrahydrofolate in the cytosol. 5,10-Methylenetetrahydrofolate:glycine hydroxymethyltransferase (EC 2.1.2.1), no gene assigned.
- L-Serine + H4MPT → H2O + Glycine + 5,10-Methylenetetrahydromethanopterin in the cytosol. 5,10-methylenetetrahydromethanopterin:glycine hydroxymethyltransferase (EC 2.1.2.1), no gene assigned. Closed in the default model.
- NAD + Glycerate ⇌ H+ + NADH + Hydroxypyruvate in the cytosol. D-Glycerate:NAD+ 2-oxidoreductase (EC 1.1.1.26), encoded by NOEMGP_09040 or NOEMGP_10735 or NOEMGP_12785 or NOEMGP_14305 or NOEMGP_16930 or NOEMGP_17400.
- ATP + Glycerate → H+ + 3-Phosphoglycerate + ADP in the cytosol. ATP:(R)-glycerate 3-phosphotransferase (EC 2.7.1.31), encoded by NOEMGP_14315.
- ATP + Glycerate → H+ + ADP + 2-Phospho-D-glycerate in the cytosol. ATP:(R)-glycerate 2-phosphotransferase (EC 2.7.1.31), encoded by NOEMGP_14315.

Genes: NOEMGP_16540, NOEMGP_09040, NOEMGP_10735, NOEMGP_12785, NOEMGP_14305, NOEMGP_16930, NOEMGP_17400, NOEMGP_14315